EMBL GEMs Corynebacterium variabile NRRL B 4201: Starch and sucrose metabolism
Organism: Corynebacterium variabile NRRL B 4201
3 reactions and 3 genes.
The model file names no subsystems; reactions are grouped by the subsystem or pathway that their identifiers have in BiGG, VMH, KEGG or MetaCyc, so a group may be only a fragment of its pathway.

1. Beta-glucosidase, EC 3.2.1.74
   H2O + Cellobiose → 2 D-Glucose  (cytosol)
   Genes: WP_030198555.1

2. Maltose 6  phosphate glucosidase, EC 3.2.1.122
   H2O + Maltose 6'-phosphate → D-Glucose 6-phosphate + D-Glucose  (cytosol)
   Genes: WP_030197209.1

3. Alpha glucosidase, EC 3.2.1.20
   H2O + Maltose → 2 D-Glucose  (cytosol)
   Genes: WP_043417387.1

Genes: WP_030198555.1, WP_030197209.1, WP_043417387.1